EMBL GEMs Streptococcus sanguinis SK36: Murein Recycling
Organism: Streptococcus sanguinis SK36
4 reactions and 1 gene.
The model file names no subsystems; reactions are grouped by the subsystem or pathway that their identifiers have in BiGG, VMH, KEGG or MetaCyc, so a group may be only a fragment of its pathway.

reaction | equation | compartment | EC | gene rule | PMID
MLDEP2pp: Murein L,D-endopeptidase (murein5px3p) (periplasm) | H2O + Two disacharide linked murein units, pentapeptide corsslinked tripeptide (A2pm->A2pm) (middle of chain) -> Two linked disacharide pentapeptide and tripeptide murein units (uncrosslinked, middle of chain) | periplasm | - | YP_001036278.1 | -
MLTGY2pp: Murein lytic transglycosylase (murein4p3p) (periplasm) | Two linked disacharide tetrapeptide and tripeptide murein units (uncrosslinked, middle of chain) -> N-Acetyl-D-glucosamine(anhydrous)N-Acetylmuramyl-tripeptide + N-Acetyl-D-glucosamine(anhydrous)N-Acetylmuramyl-tetrapeptide | periplasm | - | - | -
AGM3PApp: N-Acetyl-D-glucosamine(anhydrous)N-Acetylmuramyl-tripeptide amidase (periplasm) | N-Acetyl-D-glucosamine(anhydrous)N-Acetylmuramyl-tripeptide + H2O -> L-alanine-D-glutamate-meso-2,6-diaminoheptanedioate + N-Acetyl-D-glucosamine(anhydrous)N-Acetylmuramic acid | periplasm | - | - | -
AGM4PApp: N-Acetyl-D-glucosamine(anhydrous)N-Acetylmuramyl-tetrapeptide amidase (periplasm) | N-Acetyl-D-glucosamine(anhydrous)N-Acetylmuramyl-tetrapeptide + H2O -> L-alanine-D-glutamate-meso-2,6-diaminoheptanedioate-D-alanine + N-Acetyl-D-glucosamine(anhydrous)N-Acetylmuramic acid | periplasm | - | - | -